One subsystem of modelS_glutamate_glutamine_change_6_ASNS1_chnage_dir_180917 (sulheim/iKS1317), a genome-scale metabolic model of Streptomyces coelicolor A3(2): 4 reactions and 3 genes.
The model file names no subsystems; reactions are grouped by the subsystem or pathway that their identifiers have in BiGG, VMH, KEGG or MetaCyc, so a group may be only a fragment of its pathway.

1. cys-1L-myo-inositol 2-deoxy-D-glucopyranoside synthase
   ATP + L-Cysteine + 1-O-(2-Amino-2-deoxy-alpha-D-glucopyranosyl)-1D-myo-inositol → 2 H+ + AMP + Diphosphate + 1-O-[2-(L-Cysteinamido)-2-deoxy-alpha-D-glucopyranosyl]-1D-myo-inositol  (cytoplasm)
   Genes: SCO1663

2. mycothiol reductase (nadp dependent)
   NADP+ + 2 mycothiol (reduced) ⇌ NADPH + H+ + Mycothione  (cytoplasm)

3. Peroxidase (multiple substrates), EC 1.11.1.21, 1.11.1.6, 1.11.1.7
   Hydrogen peroxide + Methanol → 2 H2O + Formaldehyde  (cytoplasm)
   Genes: SCO0560

4. aldehyde dehydrogenase (formaldehyde, NAD), EC 1.2.1.46
   H2O + NAD+ + Formaldehyde → 2 H+ + NADH + Formate  (cytoplasm)
   Genes: SCO4055

Subsystem: Redox Metabolism